# Arginine biosynthesis - Pseudomonas aeruginosa NCGM 1900
KEGG pathway paeb00220
Organism: Pseudomonas aeruginosa NCGM 1900 (Prokaryotes > Bacteria > other Gammaproteobacteria > Pseudomonas)
Genes are placed on KEGG's reference pathway by orthology. The organism may not use every step.
Class: Metabolism > Amino acid metabolism

## Ornithine biosynthesis, glutamate => ornithine (module M00028, complete in this genome)
1. L-Glutamate => N-Acetyl-L-glutamate. Acetyl-CoA + L-Glutamate <=> CoA + N-Acetyl-L-glutamate (R00259, EC 2.3.1.1). Catalysed by glutamate N-acetyltransferase / amino-acid N-acetyltransferase: argJ (NCGM1900_2231); amino-acid N-acetyltransferase: argA (NCGM1900_6000); N-acetylglutamate synthase: NCGM1900_2369.
2. N-Acetyl-L-glutamate => N-Acetyl-L-glutamate 5-phosphate. ATP + N-Acetyl-L-glutamate <=> ADP + N-Acetyl-L-glutamate 5-phosphate (R02649, EC 2.7.2.8). Catalysed by acetylglutamate kinase: argB (NCGM1900_6166).
3. N-Acetyl-L-glutamate 5-phosphate => N-Acetyl-L-glutamate 5-semialdehyde. N-Acetyl-L-glutamate 5-semialdehyde + Orthophosphate + NADP+ <=> N-Acetyl-L-glutamate 5-phosphate + NADPH + H+ (R03443, EC 1.2.1.38). Catalysed by N-acetyl-gamma-glutamyl-phosphate reductase: argC (NCGM1900_0662).
4. N-Acetyl-L-glutamate 5-semialdehyde => N-Acetylornithine. N-Acetylornithine + 2-Oxoglutarate <=> N-Acetyl-L-glutamate 5-semialdehyde + L-Glutamate (R02283, EC 2.6.1.11). Catalysed by acetylornithine/N-succinyldiaminopimelate aminotransferase: argD (NCGM1900_0542).
5. N-Acetylornithine => L-Ornithine. N-Acetylornithine + H2O <=> Acetate + L-Ornithine (R00669, EC 3.5.1.16). Catalysed by acetylornithine deacetylase: argE (NCGM1900_6002), NCGM1900_6241. Alternatively: N-Acetylornithine + L-Glutamate <=> L-Ornithine + N-Acetyl-L-glutamate (R02282, EC 2.3.1.35). Catalysed by glutamate N-acetyltransferase / amino-acid N-acetyltransferase: argJ.

## Arginine biosynthesis, ornithine => arginine (module M00844, complete in this genome)
1. Carbamoyl phosphate + L-Ornithine => L-Citrulline. Carbamoyl phosphate + L-Ornithine <=> Orthophosphate + L-Citrulline (R01398, EC 2.1.3.3). Catalysed by ornithine carbamoyltransferase: argF (NCGM1900_2747), arcB (NCGM1900_5963).
2. L-Citrulline + L-Aspartate => N-(L-Arginino)succinate. ATP + L-Citrulline + L-Aspartate <=> AMP + Diphosphate + N-(L-Arginino)succinate (R01954, EC 6.3.4.5). Catalysed by argininosuccinate synthase: argG (NCGM1900_2759).
3. N-(L-Arginino)succinate => L-Arginine + Fumarate. N-(L-Arginino)succinate <=> Fumarate + L-Arginine (R01086, EC 4.3.2.1). Catalysed by argininosuccinate lyase: argH (NCGM1900_6062).

## Ornithine-ammonia cycle (module M00978, partly present)
1. Ammonia => L-Glutamine. ATP + L-Glutamate + Ammonia <=> ADP + Orthophosphate + L-Glutamine (R00253, EC 6.3.1.2). Catalysed by glutamine synthetase: NCGM1900_0293, spuB (NCGM1900_0295), NCGM1900_2919, NCGM1900_4447, NCGM1900_5012, glnA (NCGM1900_5877), NCGM1900_6367, NCGM1900_6381.
2. L-Glutamine => Carbamoyl phosphate. 2 ATP + L-Glutamine + HCO3- + H2O <=> 2 ADP + Orthophosphate + L-Glutamate + Carbamoyl phosphate (R00575, EC 6.3.5.5). Catalysed by carbamoyl-phosphate synthase large subunit: carB (NCGM1900_5489); carbamoyl-phosphate synthase small subunit: carA (NCGM1900_5491).
3. Carbamoyl phosphate => L-Citrulline. Reaction R01398 (argF, arcB), as in step 1 of module M00844.
4. L-Citrulline => N-(L-Arginino)succinate. Reaction R01954 (argG), as in step 2 of module M00844.
5. N-(L-Arginino)succinate => L-Arginine. Reaction R01086 (argH), as in step 3 of module M00844.
6. L-Arginine => CO2 + Ammonia. Reaction R13308. No gene is listed for this step.

## Further reactions
- N-Acetyl-L-citrulline => L-Citrulline. N-Acetyl-L-citrulline + H2O <=> Acetate + L-Citrulline (R09107, EC 3.5.1.16). Catalysed by acetylornithine deacetylase: argE, NCGM1900_6241.
- L-Glutamate <=> Ammonia. L-Glutamate + NAD+ + H2O <=> 2-Oxoglutarate + Ammonia + NADH + H+ (R00243, EC 1.4.1.2). Catalysed by glutamate dehydrogenase: gdhB (NCGM1900_3236).
- Ammonia <=> Carbamoyl phosphate. ATP + Ammonia + HCO3- <=> ADP + Carbamoyl phosphate + H2O (R00150, EC 2.7.2.2). Catalysed by carbamate kinase: arcC (NCGM1900_5964).
- L-Glutamate <=> Ammonia. L-Glutamate + NADP+ + H2O <=> 2-Oxoglutarate + Ammonia + NADPH + H+ (R00248, EC 1.4.1.4). Catalysed by glutamate dehydrogenase (NADP+): gdhA (NCGM1900_2428).
- L-Arginine <=> L-Citrulline. L-Arginine + H2O <=> L-Citrulline + Ammonia (R00552, EC 3.5.3.6). Catalysed by arginine deiminase: arcA (NCGM1900_5962).
- L-Glutamine => Ammonia. L-Glutamine + H2O <=> L-Glutamate + Ammonia (R00256, EC 3.5.1.2, 3.5.1.38, 6.3.5.5). Catalysed by glutaminase: glsA (NCGM1900_4936); carbamoyl-phosphate synthase large subunit: carB; carbamoyl-phosphate synthase small subunit: carA; glutamin-(asparagin-)ase: ansB (NCGM1900_5234).
- Urea <=> Urea-1-carboxylate. ATP + Urea + HCO3- <=> ADP + Orthophosphate + Urea-1-carboxylate (R00774, EC 6.3.4.6). Catalysed by urea/guanidine carboxylase: NCGM1900_0507.
- Urea => Ammonia + HCO3-. Urea + 2 H2O <=> HCO3- + 2 Ammonia (R13420, EC 3.5.1.5). Catalysed by urease subunit alpha: ureC (NCGM1900_5608); urease subunit beta: ureB (NCGM1900_5607); urease subunit gamma: ureA (NCGM1900_5605).
- 2-Oxoglutarate => L-Glutamate. L-Alanine + 2-Oxoglutarate <=> Pyruvate + L-Glutamate (R00258, EC 2.6.1.2). Catalysed by alanine-synthesizing transaminase: yfbQ (NCGM1900_3489).
- 2-Oxoglutarate => L-Glutamate. L-Aspartate + 2-Oxoglutarate <=> Oxaloacetate + L-Glutamate (R00355, EC 2.6.1.1). Catalysed by aspartate aminotransferase: phhC (NCGM1900_1854).

## Modules complete in this genome
- Ornithine biosynthesis, glutamate => ornithine (M00028)
- Arginine biosynthesis, ornithine => arginine (M00844)
